EMBL GEMs Novosphingobium aromaticivorans DSM 12444: Purine and Pyrimidine Biosynthesis
Organism: Novosphingobium aromaticivorans DSM 12444
21 reactions and 20 genes.
The model file names no subsystems; reactions are grouped by the subsystem or pathway that their identifiers have in BiGG, VMH, KEGG or MetaCyc, so a group may be only a fragment of its pathway.

reaction | equation | compartment | EC | gene rule | PMID
Adenylosuccinate synthase | L-Aspartate + GTP + IMP -> N6-(1,2-Dicarboxyethyl)-AMP + GDP + 2 H+ + Phosphate | cytosol | 6.3.4.4 | WP_011446325.1 | -
Adenylsuccinate lyase | N6-(1,2-Dicarboxyethyl)-AMP <-> AMP + Fumarate | cytosol | 4.3.2.2 | WP_011444967.1 | -
Adenylosuccinate lyase | (S)-2-[5-Amino-1-(5-phospho-D-ribosyl)imidazole-4-carboxamido]succinate <-> 5-Amino-1-(5-Phospho-D-ribosyl)imidazole-4-carboxamide + Fumarate | cytosol | 4.3.2.2 | WP_011444967.1 | -
Phosphoribosylaminoimidazolecarboxamide formyltransferase | 10-Formyltetrahydrofolate + 5-Amino-1-(5-Phospho-D-ribosyl)imidazole-4-carboxamide <-> 5-Formamido-1-(5-phospho-D-ribosyl)imidazole-4-carboxamide + 5,6,7,8-Tetrahydrofolate | cytosol | 2.1.2.3 | WP_011443769.1 | -
IMP cyclohydrolase | H2O + IMP <-> 5-Formamido-1-(5-phospho-D-ribosyl)imidazole-4-carboxamide | cytosol | 3.5.4.10 | WP_011443769.1 | -
Phosphoribosylglycinamide formyltransferase | 10-Formyltetrahydrofolate + N1-(5-Phospho-D-ribosyl)glycinamide <-> N2-Formyl-N1-(5-phospho-D-ribosyl)glycinamide + H+ + 5,6,7,8-Tetrahydrofolate | cytosol | 2.1.2.2 | WP_011444557.1 | -
Phosphoribosylformylglycinamidine synthase | ATP + N2-Formyl-N1-(5-phospho-D-ribosyl)glycinamide + L-Glutamine + H2O -> ADP + 2-(Formamido)-N1-(5-phospho-D-ribosyl)acetamidine + L-Glutamate + H+ + Phosphate | cytosol | 6.3.5.3 | WP_011445899.1 | -
Phosphoribosylaminoimidazole synthase | ATP + 2-(Formamido)-N1-(5-phospho-D-ribosyl)acetamidine -> ADP + 5-amino-1-(5-phospho-D-ribosyl)imidazole + 2 H+ + Phosphate | cytosol | 6.3.3.1 | WP_011444558.1 | -
Aspartate carbamoyltransferase | L-Aspartate + Carbamoyl phosphate -> N-Carbamoyl-L-aspartate + H+ + Phosphate | cytosol | 2.1.3.2 | WP_011446700.1 | -
Dihydroorotase | (S)-Dihydroorotate + H2O <-> N-Carbamoyl-L-aspartate + H+ | cytosol | 3.5.2.3 | WP_011444594.1 or WP_011446701.1 | -
CTP synthase (glutamine) | ATP + L-Glutamine + H2O + UTP -> ADP + CTP + L-Glutamate + 2 H+ + Phosphate | cytosol | 6.3.4.2 | WP_011445665.1 | -
Dihydoorotic acid dehydrogenase (quinone8) | (S)-Dihydroorotate + Ubiquinone-8 -> Orotate + Ubiquinol-8 | cytosol | - | WP_011443856.1 | -
Orotate phosphoribosyltransferase | Orotidine 5'-phosphate + Diphosphate <-> Orotate + 5-Phospho-alpha-D-ribose 1-diphosphate | cytosol | 2.4.2.10 | WP_011444571.1 | -
Glutamine phosphoribosyldiphosphate amidotransferase | L-Glutamine + H2O + 5-Phospho-alpha-D-ribose 1-diphosphate -> L-Glutamate + Diphosphate + 5-Phospho-beta-D-ribosylamine | cytosol | 2.4.2.14 | WP_011445413.1 | -
Phosphoribosylglycinamide synthase | ATP + Glycine + 5-Phospho-beta-D-ribosylamine <-> ADP + N1-(5-Phospho-D-ribosyl)glycinamide + H+ + Phosphate | cytosol | 6.3.4.13 | WP_011443835.1 or WP_011444558.1 | -
Dihydroorotic acid (menaquinone-8) | (S)-Dihydroorotate + Menaquinone 8 -> Menaquinol 8 + Orotate | cytosol | - | WP_011443856.1 | -
IMP dehydrogenase | H2O + IMP + NAD+ -> H+ + NADH + Xanthosine 5'-phosphate | cytosol | 1.1.1.205 | WP_011443816.1 or WP_041550944.1 | -
GMP synthase | ATP + Ammonium + Xanthosine 5'-phosphate -> AMP + GMP + 2 H+ + Diphosphate | cytosol | 6.3.5.2 | WP_011446613.1 or WP_041550006.1 | -
GMP synthase | ATP + L-Glutamine + H2O + Xanthosine 5'-phosphate -> AMP + L-Glutamate + GMP + 2 H+ + Diphosphate | cytosol | 6.3.5.2 | WP_011446613.1 or WP_041550006.1 | -
Orotidine-5'-phosphate decarboxylase | H+ + Orotidine 5'-phosphate -> CO2 + UMP | cytosol | 4.1.1.23 | WP_011444965.1 | -
Phosphoribosylaminoimidazolesuccinocarboxamide synthase | 5-amino-1-(5-phospho-D-ribosyl)imidazole-4-carboxylate + L-Aspartate + ATP -> (S)-2-[5-Amino-1-(5-phospho-D-ribosyl)imidazole-4-carboxamido]succinate + ADP + H+ + Phosphate | cytosol | 6.3.2.6 | WP_011444700.1 | -